Path2Models BMID000000142378: Fatty acid elongation
Organism: Sulfurospirillum barnesii (strain ATCC 700032 / DSM 10660 / SES-3)
1 reaction and 2 genes.
The model assigns no subsystems; reactions are grouped by the KEGG pathway of their KEGG reaction, so a group may be only a fragment of its pathway. Arrows are two-way because the pipeline did not curate directions.

1. Palmitoyl-CoA hydrolase (MNXR1988_i), EC 3.1.2.2, 3.1.2.22
   H2O + palmitoyl-CoA ⇌ H(+) + palmitate + CoA  (intracellular)
   Genes: Sulba_0154 or Sulba_1517

Genes: Sulba_0154, Sulba_1517